One subsystem of SRR9206155.asm1 (Gibbons-Lab/2021_microbiome_course_data), a genome-scale metabolic model of an organism or community that the file does not name: 95 reactions and 3 genes.
The model file names no subsystems; reactions are grouped by the subsystem or pathway that their identifiers have in BiGG, VMH, KEGG or MetaCyc, so a group may be only a fragment of its pathway.

reaction | equation | compartment | EC | gene rule | PMID
3 Hydroxyacyl ACPCoA Transacylase | (R)-3-Hydroxyoctanoyl-[acyl-carrier protein] + CoA ⇌ Acyl carrier protein + (R)-Hydroxyoctanoyl-CoA | cytosol | - | - | -
3 hydroxyacyl Coa dehydratase   3R  3 hydroxyoctanoyl CoA | (R)-Hydroxyoctanoyl-CoA ⇌ H2O + Trans-Oct-2-enoyl-CoA | cytosol | - | k141_27_67 | -
R hydroxy acyl CoA thioesterase  C80 | (R)-Hydroxyoctanoyl-CoA + H2O → 3 hydroxyoctanoic acid + CoA + H+ | cytosol | - | - | -
R 3 Hydroxyacid Acyl CoA Synthetase  C80 | 3 hydroxyoctanoic acid + ATP + CoA → (R)-Hydroxyoctanoyl-CoA + AMP + Diphosphate | cytosol | - | k141_94_23 | -
3R  3 Hydroxyacyl CoANADP oxidoreductase | 3-Oxooctanoyl-CoA + H+ + NADPH ⇌ (R)-Hydroxyoctanoyl-CoA + NADP+ | cytosol | 1.1.1.36 | k141_48_25 | -
R 3 Hydroxyacid Acyl CoA Synthetase  C40 | ATP + (R)-3-Hydroxybutanoate + CoA → (R)-3-Hydroxybutyryl-CoA + AMP + Diphosphate | cytosol | - | k141_94_23 | -
3R  3 Hydroxyacyl CoANADP oxidoreductase | 3-Oxodecanoyl-CoA + H+ + NADPH ⇌ (R)-Hydroxydecanoyl-CoA + NADP+ | cytosol | 1.1.1.36 | k141_48_25 | -
3 hydroxyacyl Coa dehydratase   3R  3 hydroxydecanoyl CoA | (R)-Hydroxydecanoyl-CoA ⇌ Trans-Dec-2-enoyl-CoA + H2O | cytosol | - | k141_27_67 | -
R hydroxy acyl CoA thioesterase  C100 | (R)-Hydroxydecanoyl-CoA + H2O → 3 hydroxydecanoic acid + CoA + H+ | cytosol | - | - | -
R 3 Hydroxyacid Acyl CoA Synthetase  C100 | 3 hydroxydecanoic acid + ATP + CoA → (R)-Hydroxydecanoyl-CoA + AMP + Diphosphate | cytosol | - | k141_94_23 | -
3R  3 Hydroxyacyl CoANADP oxidoreductase | 3 oxo 4Z decenoyl CoA + H+ + NADPH ⇌ 3 Hydroxy 4Z decenoyl CoA + NADP+ | cytosol | - | k141_48_25 | -
3 hydroxyacyl Coa dehydratase   R  3 hydroxy  4Z  decenyl CoA | 3 Hydroxy 4Z decenoyl CoA ⇌ 2 trans 4 cis decadienoyl CoA + H2O | cytosol | - | k141_27_67 | -
R hydroxy phenyl acyl CoA thioesterase  C101 | 3 Hydroxy 4Z decenoyl CoA + H2O → 3 Hydroxy 4Z decenic acid + CoA + H+ | cytosol | - | - | -
R 3 Hydroxyacid Acyl CoA Synthetase  C101 | 3 Hydroxy 4Z decenic acid + ATP + CoA → 3 Hydroxy 4Z decenoyl CoA + AMP + Diphosphate | cytosol | - | k141_94_23 | -
R  Hydroxyacyl CoANADP oxidoreductase | 3-Oxododecanoyl-CoA + H+ + NADPH ⇌ (R)-3-Hydroxydodecanoyl-CoA + NADP+ | cytosol | - | k141_48_25 | -
3 hydroxyacyl Coa dehydratase   3R  3 hydroxydodecanoyl CoA | (R)-3-Hydroxydodecanoyl-CoA ⇌ Trans-Dodec-2-enoyl-CoA + H2O | cytosol | - | k141_27_67 | -
R hydroxy acyl CoA thioesterase  C120 | (R)-3-Hydroxydodecanoyl-CoA + H2O → 3 Hydroxydodecanoic acid + CoA + H+ | cytosol | - | - | -
R 3 Hydroxyacid Acyl CoA Synthetase  C120 | 3 Hydroxydodecanoic acid + ATP + CoA → (R)-3-Hydroxydodecanoyl-CoA + AMP + Diphosphate | cytosol | - | k141_94_23 | -
R  Hydroxyacyl CoANADP oxidoreductase | 3 oxo 5Z dodedecenyl CoA + H+ + NADPH ⇌ (R)-Hydroxydodecanoyl-5-en-CoA + NADP+ | cytosol | - | k141_48_25 | -
3 hydroxyacyl Coa dehydratase   3R  3 hydroxy  5Z  dodedecenyl CoA | (R)-Hydroxydodecanoyl-5-en-CoA ⇌ Trans cis dodedeca 2 5 dienoyl CoA + H2O | cytosol | - | k141_27_67 | -
R hydroxy acyl CoA thioesterase  C121 | (R)-Hydroxydodecanoyl-5-en-CoA + H2O → 3 Hydroxydodecanoic 5 en acid + CoA + H+ | cytosol | - | - | -
R 3 Hydroxyacid Acyl CoA Synthetase  C121 | 3 Hydroxydodecanoic 5 en acid + ATP + CoA → (R)-Hydroxydodecanoyl-5-en-CoA + AMP + Diphosphate | cytosol | - | k141_94_23 | -
R  Hydroxyacyl CoANADP oxidoreductase | 3 oxo 6Z dodedecenyl CoA + H+ + NADPH ⇌ 3 hydroxy 6Z dodedecenyl CoA + NADP+ | cytosol | - | k141_48_25 | -
3 hydroxyacyl Coa dehydratase   R  3 hydroxy  6Z  dodedecenyl CoA | 3 hydroxy 6Z dodedecenyl CoA ⇌ Trans cis dodedec 2 6 dienoyl CoA + H2O | cytosol | - | k141_27_67 | -
R hydroxy acyl CoA thioesterase  C121d6 | 3 hydroxy 6Z dodedecenyl CoA + H2O → 3 Hydroxydodecanoic 6 en acid + CoA + H+ | cytosol | - | - | -
R 3 Hydroxyacid Acyl CoA Synthetase  C121d6 | 3 Hydroxydodecanoic 6 en acid + ATP + CoA → 3 hydroxy 6Z dodedecenyl CoA + AMP + Diphosphate | cytosol | - | k141_94_23 | -
3R  3 Hydroxyacyl CoANADP oxidoreductase | 3-Oxotetradecanoyl-CoA + H+ + NADPH ⇌ (R)-3-hydroxytetradecanoyl-coa + NADP+ | cytosol | 1.1.1.36 | k141_48_25 | -
3 hydroxyacyl Coa dehydratase   3R  3 hydroxytetradecanoyl CoA | (R)-3-hydroxytetradecanoyl-coa ⇌ H2O + Trans-Tetradec-2-enoyl-CoA | cytosol | - | k141_27_67 | -
R hydroxy acyl CoA thioesterase  C140 | (R)-3-hydroxytetradecanoyl-coa + H2O → 3 Hydroxytetradecanoic acid + CoA + H+ | cytosol | - | - | -
R 3 Hydroxyacid Acyl CoA Synthetase  C140 | 3 Hydroxytetradecanoic acid + ATP + CoA → (R)-3-hydroxytetradecanoyl-coa + AMP + Diphosphate | cytosol | - | k141_94_23 | -
R  Hydroxyacyl CoANADP oxidoreductase | 3 oxo 5Z tetradecenyl CoA + H+ + NADPH ⇌ 3 hydroxy 5Z tetradecenyl CoA + NADP+ | cytosol | - | k141_48_25 | -
3 hydroxyacyl Coa dehydratase   3R  3 hydroxy  5Z  tetradecenyl CoA | 3 hydroxy 5Z tetradecenyl CoA ⇌ H2O + Trans cis tetradeca 2 5 dienoyl CoA | cytosol | - | k141_27_67 | -
R hydroxy acyl CoA thioesterase  C141 | 3 hydroxy 5Z tetradecenyl CoA + H2O → 3 hydroxy 5Z tetradecenic acid + CoA + H+ | cytosol | - | - | -
R 3 Hydroxyacid Acyl CoA Synthetase  C141 | 3 hydroxy 5Z tetradecenic acid + ATP + CoA → 3 hydroxy 5Z tetradecenyl CoA + AMP + Diphosphate | cytosol | - | k141_94_23 | -
R  Hydroxyacyl CoANADP oxidoreductase | 3 oxo 7Z tetradecenyl CoA + H+ + NADPH ⇌ (R)-3-hydroxy-cis-myristol-7-eoyl-CoA + NADP+ | cytosol | - | k141_48_25 | -
3 hydroxyacyl Coa dehydratase   3R  3 hydroxy  7Z  tetradecenyl CoA | (R)-3-hydroxy-cis-myristol-7-eoyl-CoA ⇌ H2O + Trans cis tetradeca 2 7 dienoyl CoA | cytosol | - | k141_27_67 | -
R hydroxy acyl CoA thioesterase  C141 | (R)-3-hydroxy-cis-myristol-7-eoyl-CoA + H2O → 3 hydroxy cis myristol 7 en + CoA + H+ | cytosol | - | - | -
R 3 Hydroxyacid Acyl CoA Synthetase  C141 | 3 hydroxy cis myristol 7 en + ATP + CoA → (R)-3-hydroxy-cis-myristol-7-eoyl-CoA + AMP + Diphosphate | cytosol | - | k141_94_23 | -
R  Hydroxyacyl CoANADP oxidoreductase | 3 oxo 5Z 8Z tetradec dienyl CoA + H+ + NADPH ⇌ 3 hydroxy 5Z 8Z tetradecedienyl CoA + NADP+ | cytosol | - | k141_48_25 | -
3 hydroxyacyl Coa dehydratase   3R  3 hydroxy 5Z 8Z  tetradecedienyl CoA | 3 hydroxy 5Z 8Z tetradecedienyl CoA ⇌ H2O + Trans cis cis tetradec 2 5 8 trienoyl CoA | cytosol | - | k141_27_67 | -
R hydroxy acyl CoA thioesterase  C142 | 3 hydroxy 5Z 8Z tetradecedienyl CoA + H2O → 3 hydroxy 5Z 8Z tetradecedienic acid + CoA + H+ | cytosol | - | - | -
R 3 Hydroxyacid Acyl CoA Synthetase  C142 | 3 hydroxy 5Z 8Z tetradecedienic acid + ATP + CoA → 3 hydroxy 5Z 8Z tetradecedienyl CoA + AMP + Diphosphate | cytosol | - | k141_94_23 | -
3R  3 Hydroxyacyl CoANADP oxidoreductase | 3-Oxohexanoyl-CoA + H+ + NADPH ⇌ (R)-Hydroxyhexanoyl-CoA + NADP+ | cytosol | 1.1.1.36 | k141_48_25 | -
3 hydroxyacyl Coa dehydratase   3R  3 hydroxyhexanoyl CoA | (R)-Hydroxyhexanoyl-CoA ⇌ H2O + Trans-Hex-2-enoyl-CoA | cytosol | - | k141_27_67 | -
R hydroxy acyl CoA thioesterase  C60 | (R)-Hydroxyhexanoyl-CoA + H2O → 3 hydroxyhexanoic acid + CoA + H+ | cytosol | - | - | -
R 3 Hydroxyacid Acyl CoA Synthetase  C60 | 3 hydroxyhexanoic acid + ATP + CoA → (R)-Hydroxyhexanoyl-CoA + AMP + Diphosphate | cytosol | - | k141_94_23 | -
3R  3 Hydroxyacyl CoANADP oxidoreductase | 3 oxoheptanoyl CoA + H+ + NADPH ⇌ 3 Hydroxyheptanoyl CoA + NADP+ | cytosol | - | k141_48_25 | -
3 hydroxyacyl Coa dehydratase   3R  3 hydroxyheptanoyl CoA | 3 Hydroxyheptanoyl CoA ⇌ H2O + Hep 2 enoyl CoA | cytosol | - | k141_27_67 | -
R hydroxy acyl CoA thioesterase  C70 | 3 Hydroxyheptanoyl CoA + H2O → 3 hydroxyheptanoic acid + CoA + H+ | cytosol | - | - | -
R 3 Hydroxyacid Acyl CoA Synthetase  C70 | 3 hydroxyheptanoic acid + ATP + CoA → 3 Hydroxyheptanoyl CoA + AMP + Diphosphate | cytosol | - | k141_94_23 | -
3R  3 Hydroxyacyl CoANADP oxidoreductase | 3 Oxononanoyl CoA + H+ + NADPH ⇌ 3 Hydroxynonanoyl CoA + NADP+ | cytosol | - | k141_48_25 | -
3 hydroxyacyl Coa dehydratase   3R  3 hydroxynonanoyl CoA | 3 Hydroxynonanoyl CoA ⇌ H2O + Nona 2 enoyl CoA | cytosol | - | k141_27_67 | -
R hydroxy acyl CoA thioesterase  C90 | 3 Hydroxynonanoyl CoA + H2O → 3 hydroxynonanoic acid + CoA + H+ | cytosol | - | - | -
R 3 Hydroxyacid Acyl CoA Synthetase  C90 | 3 hydroxynonanoic acid + ATP + CoA → 3 Hydroxynonanoyl CoA + AMP + Diphosphate | cytosol | - | k141_94_23 | -
R  Hydroxyacyl CoANADP oxidoreductase | 3 Oxophenyldecanoyl CoA + H+ + NADPH ⇌ 3 Hydroxyphenyldecanoyl CoA + NADP+ | cytosol | - | k141_48_25 | -
3 hydroxyacyl Coa dehydratase   3R  3 hydroxyphenyldecanoyl CoA | 3 Hydroxyphenyldecanoyl CoA ⇌ H2O + Phenyl deca 2 enoyl CoA | cytosol | - | k141_27_67 | -
R hydroxy phenyl acyl CoA thioesterase  Phenyl C100 | 3 Hydroxyphenyldecanoyl CoA + H2O → 3 Hydroxy 10 phenyldecanoic acid + CoA + H+ | cytosol | - | - | -
R 3 Hydroxyacid Acyl CoA Synthetase  Phenyl C100 | 3 Hydroxy 10 phenyldecanoic acid + ATP + CoA → 3 Hydroxyphenyldecanoyl CoA + AMP + Diphosphate | cytosol | - | k141_94_23 | -
R  Hydroxyacyl CoANADP oxidoreductase | 3 Oxophenylbutanoyl CoA + H+ + NADPH ⇌ 3 Hydroxyphenylbutanoyl CoA + NADP+ | cytosol | - | k141_48_25 | -
3 hydroxyacyl Coa dehydratase   3R  3 hydroxyphenylbutanoyl CoA | 3 Hydroxyphenylbutanoyl CoA ⇌ H2O + 4 Phenyl but 2 enoyl CoA | cytosol | - | k141_27_67 | -
R hydroxy phenyl acyl CoA thioesterase  Phenyl C40 | 3 Hydroxyphenylbutanoyl CoA + H2O → 3 Hydroxyphenylbutanoic acid + CoA + H+ | cytosol | - | - | -
R 3 Hydroxyacid Acyl CoA Synthetase  Phenyl C40 | 3 Hydroxyphenylbutanoic acid + ATP + CoA → 3 Hydroxyphenylbutanoyl CoA + AMP + Diphosphate | cytosol | - | k141_94_23 | -
R  Hydroxyacyl CoANADP oxidoreductase | 3 Oxophenylpentanoyl CoA + H+ + NADPH ⇌ 3 Hydroxyphenylpentanoyl CoA + NADP+ | cytosol | - | k141_48_25 | -
3 hydroxyacyl Coa dehydratase   3R  3 hydroxyphenylpentanoyl CoA | 3 Hydroxyphenylpentanoyl CoA ⇌ H2O + Phenyl pent 2 enoyl CoA | cytosol | - | k141_27_67 | -
R hydroxy phenyl acyl CoA thioesterase  Phenyl C50 | 3 Hydroxyphenylpentanoyl CoA + H2O → 3 Hydroxy 5 phenylpentanoic acic + CoA + H+ | cytosol | - | - | -
R 3 Hydroxyacid Acyl CoA Synthetase  Phenyl C50 | 3 Hydroxy 5 phenylpentanoic acic + ATP + CoA → 3 Hydroxyphenylpentanoyl CoA + AMP + Diphosphate | cytosol | - | k141_94_23 | -
R  Hydroxyacyl CoANADP oxidoreductase | 3 Oxophenylhexanoyl CoA + H+ + NADPH ⇌ 3 Hydroxyphenylhexanoyl CoA + NADP+ | cytosol | - | k141_48_25 | -
3 hydroxyacyl Coa dehydratase   3R  3 hydroxyphenylhexanoyl CoA | 3 Hydroxyphenylhexanoyl CoA ⇌ H2O + Phenyl hexa 2 enoyl CoA | cytosol | - | k141_27_67 | -
R hydroxy phenyl acyl CoA thioesterase  Phenyl C60 | 3 Hydroxyphenylhexanoyl CoA + H2O → 3 Hydroxy 6 phenylhexanoic acid + CoA + H+ | cytosol | - | - | -
R 3 Hydroxyacid Acyl CoA Synthetase  Phenyl C60 | 3 Hydroxy 6 phenylhexanoic acid + ATP + CoA → 3 Hydroxyphenylhexanoyl CoA + AMP + Diphosphate | cytosol | - | k141_94_23 | -
R  Hydroxyacyl CoANADP oxidoreductase | 3 Oxophenylheptanoyl CoA + H+ + NADPH ⇌ 3 Hydroxyphenylheptanoyl CoA + NADP+ | cytosol | - | k141_48_25 | -
3 hydroxyacyl Coa dehydratase   3R  3 hydroxyphenylheptanoyl CoA | 3 Hydroxyphenylheptanoyl CoA ⇌ H2O + Phenyl hepta 2 enoyl CoA | cytosol | - | k141_27_67 | -
R hydroxy phenyl acyl CoA thioesterase  Phenyl C70 | 3 Hydroxyphenylheptanoyl CoA + H2O → 3 Hydroxy 7 phenylheptanoic acid + CoA + H+ | cytosol | - | - | -
R 3 Hydroxyacid Acyl CoA Synthetase  Phenyl C70 | 3 Hydroxy 7 phenylheptanoic acid + ATP + CoA → 3 Hydroxyphenylheptanoyl CoA + AMP + Diphosphate | cytosol | - | k141_94_23 | -
R  Hydroxyacyl CoANADP oxidoreductase | 3 Oxophenyloctanoyl CoA + H+ + NADPH ⇌ 3 Hydroxyphenyloctanoyl CoA + NADP+ | cytosol | - | k141_48_25 | -
3 hydroxyacyl Coa dehydratase   3R  3 hydroxyphenyloctanoyl CoA | 3 Hydroxyphenyloctanoyl CoA ⇌ H2O + Phenyl octa 2 enoyl CoA | cytosol | - | k141_27_67 | -
R hydroxy phenyl acyl CoA thioesterase  Phenyl C80 | 3 Hydroxyphenyloctanoyl CoA + H2O → 3 Hydroxy 8 phenyloctanoic acid + CoA + H+ | cytosol | - | - | -
R 3 Hydroxyacid Acyl CoA Synthetase  Phenyl C80 | 3 Hydroxy 8 phenyloctanoic acid + ATP + CoA → 3 Hydroxyphenyloctanoyl CoA + AMP + Diphosphate | cytosol | - | k141_94_23 | -
R  Hydroxyacyl CoANADP oxidoreductase | 3 Oxophenylnonanoyl CoA + H+ + NADPH ⇌ 3 Hydroxyphenylnonanoyl CoA + NADP+ | cytosol | - | k141_48_25 | -
3 hydroxyacyl Coa dehydratase   3R  3 hydroxyphenylnonanoyl CoA | 3 Hydroxyphenylnonanoyl CoA ⇌ H2O + Phenyl nona 2 enoyl CoA | cytosol | - | k141_27_67 | -
R hydroxy phenyl acyl CoA thioesterase  Phenyl C90 | 3 Hydroxyphenylnonanoyl CoA + H2O → 3 Hydroxy 9 phenylnonanoic acid + CoA + H+ | cytosol | - | - | -
R 3 Hydroxyacid Acyl CoA Synthetase  Phenyl C90 | 3 Hydroxy 9 phenylnonanoic acid + ATP + CoA → 3 Hydroxyphenylnonanoyl CoA + AMP + Diphosphate | cytosol | - | k141_94_23 | -
R  Hydroxyacyl CoANADP oxidoreductase | 3 Oxo 6 acetylthiohexanoyl CoA + H+ + NADPH ⇌ 3 Hydroxy 6 acetylthiohexanoyl CoA + NADP+ | cytosol | - | k141_48_25 | -
3 hydroxyacyl Coa dehydratase   3R  3 hydroxy 6 acetylthiohexanoyl CoA | 3 Hydroxy 6 acetylthiohexanoyl CoA ⇌ 6 acetylthiohex 2 enoyl CoA + H2O | cytosol | - | k141_27_67 | -
R hydroxy acetylthio acyl CoA thioesterase  Acetylthio C60 | 3 Hydroxy 6 acetylthiohexanoyl CoA + H2O → 3 Hydroxy 6acetylthiohexanoic acid + CoA + H+ | cytosol | - | - | -
R 3 Hydroxyacid Acyl CoA Synthetase  Acetylthio C60 | 3 Hydroxy 6acetylthiohexanoic acid + ATP + CoA → 3 Hydroxy 6 acetylthiohexanoyl CoA + AMP + Diphosphate | cytosol | - | k141_94_23 | -
R 3 Hydroxyacid Acyl CoA Synthetase  C160 | 3 Hydroxyhexadecanoic acid + ATP + CoA → 3 Hydroxyhexadecanoyl CoA + AMP + Diphosphate | cytosol | - | k141_94_23 | -
3 hydroxyacyl Coa dehydratase   3R  3 hydroxyhexadecanoyl CoA | 3 Hydroxyhexadecanoyl CoA ⇌ H2O + Trans-Hexadec-2-enoyl-CoA | cytosol | - | k141_27_67 | -
R hydroxy acyl CoA thioesterase  C160 | 3 Hydroxyhexadecanoyl CoA + H2O → 3 Hydroxyhexadecanoic acid + CoA + H+ | cytosol | - | - | -
R 3 Hydroxyacid Acyl CoA Synthetase  C50 | 3 Hydroxypentanoic acid + ATP + CoA → 3 Hydroxpypentoyl CoA + AMP + Diphosphate | cytosol | - | k141_94_23 | -
3 hydroxyacyl Coa dehydratase   3R  3 hydroxypentanoyl CoA | 3 Hydroxpypentoyl CoA ⇌ H2O + Pent-2-enoyl-CoA | cytosol | - | k141_27_67 | -
R hydroxy acyl CoA thioesterase  C50 | 3 Hydroxpypentoyl CoA + H2O → 3 Hydroxypentanoic acid + CoA + H+ | cytosol | - | - | -
R 3 Hydroxyacid Acyl CoA Synthetase  Acetylthio C40 | 3 Hydroxy 4 acetylthiobutanoic acid + ATP + CoA → 3 Hydroxy 4 acetylthiobutanyl CoA + AMP + Diphosphate | cytosol | - | k141_94_23 | -
3 hydroxyacyl Coa dehydratase   3R  3 hydroxy 4 acetylthiobutanoyl CoA | 3 Hydroxy 4 acetylthiobutanyl CoA ⇌ 4 acetylthiobut 2 enoyl CoA + H2O | cytosol | - | k141_27_67 | -
R hydroxy acetylthio acyl CoA thioesterase  Acetylthio C40 | 3 Hydroxy 4 acetylthiobutanyl CoA + H2O → 3 Hydroxy 4 acetylthiobutanoic acid + CoA + H+ | cytosol | - | - | -

Subsystem: PHAs Metabolism